Glutathione metabolism in Prevotella amnii DSM 23384 = JCM 14753
Subsystem of 1122979.3 (emmamglass/bacterialvaginosis_interactions), a genome-scale metabolic model of Prevotella amnii DSM 23384 = JCM 14753. It holds 3 reactions and 7 genes.
The model file names no subsystems; reactions are grouped by the subsystem or pathway that their identifiers have in BiGG, VMH, KEGG or MetaCyc, so a group may be only a fragment of its pathway.
Identifiers like pfus:ADJ77_09730 are KEGG genes, often of other species, which seem to stand in for this genome's matching genes.

1. GLUTATHIONE PEROXIDASE 6, EC 1.11.1.9
   H2O2 + 2 GSH -> 2 H2O + Oxidized glutathione  (cytosol)
   Genes: pfus:ADJ77_09730 or pmz:HMPREF0659_A5940 or bip:Bint_2333

2. Cytosol Aminopeptidase, EC 3.4.11.1, 3.4.11.2, 3.4.11.23
   R-S-Cysteinylglycine + H2O <-> Glycine + R-S-Alanine  (cytosol)
   Genes: poc:NCTC13071_01404 or pje:CRM71_05835 or nco:AAW31_09975 or tav:G4V39_07670

3. L-cysteinylglycine dipeptidase, EC 3.4.11.1, 3.4.11.2, 3.4.11.23
   Cys-Gly + H2O <-> Glycine + L-Cysteine  (cytosol)
   Genes: poc:NCTC13071_01404 or pje:CRM71_05835 or nco:AAW31_09975 or tav:G4V39_07670

Genes: pfus:ADJ77_09730, pmz:HMPREF0659_A5940, bip:Bint_2333, poc:NCTC13071_01404, pje:CRM71_05835, nco:AAW31_09975, tav:G4V39_07670